Path2Models BMID000000141492: genome-scale metabolic model of Anaeromyxobacter sp. (strain K)
Generated automatically from KEGG and MetaCyc with the SuBliMinaL Toolbox for the Path2Models project (PMID 24180668). The file also holds 1746 placeholder transport steps without genes, one for each metabolite, which are not listed.

The model has 1826 reactions, 3431 metabolites and 1574 genes. Metabolites by compartment: intracellular 1699, extracellular 1699, biomass 33.
The model assigns no subsystems; reactions are grouped by the KEGG pathway of their KEGG reaction, so a group may be only a fragment of its pathway. Arrows are two-way because the pipeline did not curate directions.

Subsystems (reactions, genes):
- Reactions with no subsystem: 730, 603
- Purine metabolism: 87, 119
- Pyrimidine metabolism: 73, 69
- Arginine and proline metabolism: 49, 69
- Fatty acid biosynthesis: 45, 19
- Pyruvate metabolism: 43, 89
- Cysteine and methionine metabolism: 41, 58
- Glycolysis / Gluconeogenesis: 40, 60
- Amino sugar and nucleotide sugar metabolism: 37, 58
- Glycine, serine and threonine metabolism: 36, 64
- Carbon fixation pathways in prokaryotes: 33, 96
- Valine, leucine and isoleucine degradation: 30, 38
- Glyoxylate and dicarboxylate metabolism: 30, 58
- Alanine, aspartate and glutamate metabolism: 30, 53
- Phenylalanine, tyrosine and tryptophan biosynthesis: 30, 46
- Fatty acid degradation: 28, 21
- Porphyrin and chlorophyll metabolism: 28, 34
- Aminoacyl-tRNA biosynthesis: 27, 60
- Citrate cycle (TCA cycle): 26, 56
- Nitrogen metabolism: 26, 47
- Valine, leucine and isoleucine biosynthesis: 24, 26
- Folate biosynthesis: 23, 22
- Methane metabolism: 22, 57
- Butanoate metabolism: 22, 39
- One carbon pool by folate: 22, 21
- Nicotinate and nicotinamide metabolism: 22, 31
- Pentose phosphate pathway: 21, 31
- Glycerophospholipid metabolism: 21, 40
- Vitamin B6 metabolism: 21, 19
- Carbon fixation in photosynthetic organisms: 20, 36
- Starch and sucrose metabolism: 20, 35
- Propanoate metabolism: 20, 26
- Fatty acid elongation: 20, 15
- Pantothenate and CoA biosynthesis: 20, 36
- Histidine metabolism: 18, 24
- Biotin metabolism: 18, 17
- Terpenoid backbone biosynthesis: 17, 19
- Ubiquinone and other terpenoid-quinone biosynthesis: 17, 17
- Lysine biosynthesis: 17, 34
- Glutathione metabolism: 16, 19
- Phenylalanine metabolism: 16, 22
- Fructose and mannose metabolism: 15, 22
- Tryptophan metabolism: 14, 20
- Peptidoglycan biosynthesis: 14, 22
- Sulfur metabolism: 13, 26
- Selenocompound metabolism: 13, 18
- Galactose metabolism: 12, 13
- Biosynthesis of unsaturated fatty acids: 12, 16
- Lysine degradation: 12, 22
- Geraniol degradation: 12, 7
- Lipopolysaccharide biosynthesis: 12, 18
- Riboflavin metabolism: 12, 16
- Tyrosine metabolism: 11, 14
- Thiamine metabolism: 11, 16
- Inositol phosphate metabolism: 9, 14
- Streptomycin biosynthesis: 8, 20
- Glycerolipid metabolism: 8, 22
- Styrene degradation: 7, 11
- Benzoate degradation: 6, 15
- Cyanoamino acid metabolism: 6, 11
- D-Glutamine and D-glutamate metabolism: 6, 23
- beta-Alanine metabolism: 6, 11
- alpha-Linolenic acid metabolism: 6, 7
- Steroid degradation: 6, 0
- Taurine and hypotaurine metabolism: 5, 17
- C5-Branched dibasic acid metabolism: 5, 10
- Tropane, piperidine and pyridine alkaloid biosynthesis: 5, 6
- Polyketide sugar unit biosynthesis: 4, 9
- Chloroalkane and chloroalkene degradation: 4, 8
- Lipoic acid metabolism: 4, 2
- Xylene degradation: 4, 3
- Pentose and glucuronate interconversions: 3, 10
- Aminobenzoate degradation: 3, 9
- Synthesis and degradation of ketone bodies: 3, 5
- Glucosinolate biosynthesis: 3, 5
- Butirosin and neomycin biosynthesis: 3, 3
- Retinol metabolism: 3, 2
- Penicillin and cephalosporin biosynthesis: 2, 2
- Novobiocin biosynthesis: 2, 6
- Isoquinoline alkaloid biosynthesis: 2, 4
- Caprolactam degradation: 2, 3
- Dioxin degradation: 2, 3
- D-Alanine metabolism: 2, 6
- Naphthalene degradation: 2, 1
- Limonene and pinene degradation: 2, 1
- Ether lipid metabolism: 2, 1
- Arachidonic acid metabolism: 2, 3
- Sphingolipid metabolism: 2, 1
- Toluene degradation: 2, 5
- Ascorbate and aldarate metabolism: 1, 6
- Atrazine degradation: 1, 4
- Benzoxazinoid biosynthesis: 1, 4
- Biosynthesis of vancomycin group antibiotics: 1, 3
- Tetracycline biosynthesis: 1, 4
- Aflatoxin biosynthesis: 1, 4
- Chlorocyclohexane and chlorobenzene degradation: 1, 4
- Linoleic acid metabolism: 1, 2
- Zeatin biosynthesis: 1, 1
- N-Glycan biosynthesis: 1, 1
- Phosphonate and phosphinate metabolism: 1, 1
- Biosynthesis of ansamycins: 1, 1
- Ethylbenzene degradation: 1, 2
- Nitrotoluene degradation: 1, 2
- Biosynthesis of type II polyketide products: 1, 1

Biomass reaction BIOMASS_REACTION: glycine + L-tyrosine zwitterion + L-aspartate(1-) + L-lysinium(1+) + L-threonine zwitterion + L-isoleucine zwitterion + L-leucine zwitterion + L-valine zwitterion + L-argininium(1+) + L-asparagine zwitterion + glutamate(1-) + L-glutamine zwitterion + L-proline + L-histidine zwitterion + L-alanine zwitterion + L-serine + L-cysteine zwitterion + L-methionine zwitterion + L-phenylalanine + L-tryptophan zwitterion + AMP + GMP(3-) + CMP + UMP(2-) + dAMP + dGMP(2-) + dCMP(2-) + dTMP + glycogen + ATP => ADP + phosphate + biomass